# Metabolic pathways - Paenisporosarcina antarctica (part 6 of 7)
KEGG pathway panc01100
Organism: Paenisporosarcina antarctica (Prokaryotes > Bacteria > Bacilli > Paenisporosarcina)
The steps and any description are KEGG's general ones. This genome's genes are matched to them by orthology.

## Further reactions
Xanthosine 5'-phosphate <=> Xanthosine. Xanthosine 5'-phosphate + H2O <=> Xanthosine + Orthophosphate (R02719, EC 3.1.3.5). Catalysed by 5'/3'-nucleotidase: surE.
Xanthosine <=> Xanthine. Xanthosine + Orthophosphate <=> Xanthine + alpha-D-Ribose 1-phosphate (R02297, EC 2.4.2.1). Catalysed by purine-nucleoside phosphorylase: deoD.
dGTP <=> dGMP. dGTP + H2O <=> dGMP + Diphosphate (R01855, EC 3.6.1.-). Catalysed by XTP/dITP diphosphohydrolase: E2636_06195.
Deoxyguanosine <=> dGMP. ATP + Deoxyguanosine <=> ADP + dGMP (R01967, EC 2.7.1.113). Catalysed by deoxyguanosine kinase: E2636_18145.
Deoxyguanosine <=> dGMP. dGMP + H2O <=> Deoxyguanosine + Orthophosphate (R01968, EC 3.1.3.5). Catalysed by 5'/3'-nucleotidase: surE.
Deoxyguanosine <=> Guanine. Deoxyguanosine + Orthophosphate <=> Guanine + 2-Deoxy-D-ribose 1-phosphate (R01969, EC 2.4.2.1). Catalysed by purine-nucleoside phosphorylase: deoD.
Dihydrofolate <=> Folate. Dihydrofolate + NAD+ <=> Folate + NADH + H+ (R02235, EC 1.5.1.3). Catalysed by dihydrofolate reductase: E2636_08595.
Folate <=> Tetrahydrofolate. Tetrahydrofolate + 2 NAD+ <=> Folate + 2 NADH + 2 H+ (R00937, EC 1.5.1.3). Catalysed by dihydrofolate reductase: E2636_08595.
Tetrahydrofolate <=> 10-Formyltetrahydrofolate. 10-Formyltetrahydrofolate + H2O <=> Formate + Tetrahydrofolate (R00944, EC 3.5.1.10). Catalysed by formyltetrahydrofolate deformylase: purU (E2636_15350).
Folinic acid <=> 5,10-Methenyltetrahydrofolate. ATP + Folinic acid + H+ <=> ADP + Orthophosphate + 5,10-Methenyltetrahydrofolate (R02301, EC 6.3.3.2). Catalysed by 5-formyltetrahydrofolate cyclo-ligase: E2636_07105.
Tetrahydrofolate <=> 10-Formyltetrahydrofolate. L-Methionyl-tRNA + 10-Formyltetrahydrofolate <=> Tetrahydrofolate + N-Formylmethionyl-tRNA (R03940, EC 2.1.2.9). Catalysed by methionyl-tRNA formyltransferase: E2636_10315.
Tetrahydrofolate <=> 5,10-Methenyltetrahydrofolate. 5'-Phosphoribosylglycinamide + 5,10-Methenyltetrahydrofolate + H2O <=> 5'-Phosphoribosyl-N-formylglycinamide + Tetrahydrofolate (R04326, EC 2.1.2.2). Catalysed by phosphoribosylglycinamide formyltransferase 1: purN.
Folate <=> Tetrahydrofolate. Tetrahydrofolate + 2 NADP+ <=> Folate + 2 NADPH + 2 H+ (R00940, EC 1.5.1.3). Catalysed by dihydrofolate reductase: E2636_08595.
Dihydrofolate <=> Folate. Dihydrofolate + NADP+ <=> Folate + NADPH + H+ (R02236, EC 1.5.1.3). Catalysed by dihydrofolate reductase: E2636_08595.
L-Methionine <=> 4-Methylthio-2-oxobutanoic acid. L-Methionine + H2O + Oxygen <=> 4-Methylthio-2-oxobutanoic acid + Ammonia + Hydrogen peroxide (R00648, EC 1.4.3.2). Catalysed by L-amino-acid oxidase: E2636_12345.
L-Methionine <=> Methanethiol. O-Acetyl-L-homoserine + Methanethiol <=> L-Methionine + Acetate (R00651, EC 2.5.1.49). Catalysed by O-acetylhomoserine (thiol)-lyase: E2636_03465, E2636_03500.
Thiosulfate <=> Sulfite. Thiosulfate + Cyanide ion <=> Sulfite + Thiocyanate (R01931, EC 2.8.1.1). Catalysed by thiosulfate/3-mercaptopyruvate sulfurtransferase: E2636_08705.
P1,P4-Bis(5'-adenosyl)tetraphosphate <=> ADP. P1,P4-Bis(5'-adenosyl)tetraphosphate + H2O <=> 2 ADP (R00125, EC 3.6.1.41). Catalysed by bis(5'-nucleosyl)-tetraphosphatase (symmetrical): E2636_06785.
Adenosine <=> Adenine. Adenosine + Orthophosphate <=> Adenine + alpha-D-Ribose 1-phosphate (R01561, EC 2.4.2.1). Catalysed by purine-nucleoside phosphorylase: deoD; purine-nucleoside/S-methyl-5'-thioadenosine phosphorylase / adenosine deaminase: pgeF.
AMP <=> Adenine. AMP + Diphosphate <=> Adenine + 5-Phospho-alpha-D-ribose 1-diphosphate (R00190, EC 2.4.2.7). Catalysed by adenine phosphoribosyltransferase: E2636_06575.
ATP <=> 3',5'-Cyclic AMP. ATP <=> 3',5'-Cyclic AMP + Diphosphate (R00089, EC 4.6.1.1). Catalysed by adenylate cyclase: E2636_18605.
dATP <=> dADP. dATP + Pyruvate <=> dADP + Phosphoenolpyruvate (R01138, EC 2.7.1.40). Catalysed by pyruvate kinase: pyk.
dADP <=> dAMP. ATP + dAMP <=> ADP + dADP (R01547, EC 2.7.4.3). Catalysed by adenylate kinase: E2636_00920.
dAMP <=> Deoxyadenosine. dAMP + H2O <=> Deoxyadenosine + Orthophosphate (R02088, EC 3.1.3.5). Catalysed by 5'/3'-nucleotidase: surE.
Deoxyadenosine <=> Adenine. Deoxyadenosine + Orthophosphate <=> Adenine + 2-Deoxy-D-ribose 1-phosphate (R02557, EC 2.4.2.1). Catalysed by purine-nucleoside phosphorylase: deoD.
dAMP <=> Deoxyadenosine. ATP + Deoxyadenosine <=> ADP + dAMP (R02089, EC 2.7.1.76). Catalysed by deoxyadenosine/deoxycytidine kinase: E2636_18150.
Dimethyl sulfone <=> Methanesulfonic acid. Dimethyl sulfone + 2 Reduced FMN + 2 Oxygen <=> Methanesulfonic acid + Formaldehyde + 2 FMN + 2 H2O (R10203, EC 1.14.14.35). Catalysed by dimethylsulfone monooxygenase: sfnG (E2636_17010).
Methanesulfonic acid <=> Sulfite. Methanesulfonic acid + Reduced FMN + Oxygen <=> FMN + Sulfite + H2O + Formaldehyde (R10206, EC 1.14.14.34, 1.14.14.5). Catalysed by FMN reductase: E2636_13915, E2636_16115, E2636_17005.
L-Methionine <=> Methanethiol. L-Methionine + H2O <=> Methanethiol + Ammonia + 2-Oxobutanoate (R00654, EC 4.4.1.11). Catalysed by methionine-gamma-lyase: megL (E2636_05735).
L-Methionine <=> L-Methionine S-oxide. L-Methionine + Thioredoxin disulfide + H2O <=> L-Methionine S-oxide + Thioredoxin (R02025, EC 1.8.4.14). Catalysed by L-methionine (R)-S-oxide reductase: E2636_05740.
Cob(I)yrinate a,c diamide <=> Adenosyl cobyrinate a,c diamide. Cob(I)yrinate a,c diamide + ATP <=> Adenosyl cobyrinate a,c diamide + Triphosphate (R05220, EC 2.5.1.17). Catalysed by cob(I)alamin adenosyltransferase: E2636_04100, E2636_13645.
1-(5'-Phosphoribosyl)-5-amino-4-imidazolecarboxamide <=> 5-Amino-4-imidazolecarboxyamide. 1-(5'-Phosphoribosyl)-5-amino-4-imidazolecarboxamide + Diphosphate <=> 5-Amino-4-imidazolecarboxyamide + 5-Phospho-alpha-D-ribose 1-diphosphate (R04378, EC 2.4.2.7). Catalysed by adenine phosphoribosyltransferase: E2636_06575.
Hypoxanthine <=> Adenine. Adenine + H2O <=> Hypoxanthine + Ammonia (R01244, EC 3.5.4.2). Catalysed by adenine deaminase: E2636_02625, ade (E2636_14085).
Hypoxanthine <=> Deoxyinosine. Deoxyinosine + Orthophosphate <=> Hypoxanthine + 2-Deoxy-D-ribose 1-phosphate (R02748, EC 2.4.2.1). Catalysed by purine-nucleoside phosphorylase: deoD.
IMP <=> Hypoxanthine. IMP + Diphosphate <=> Hypoxanthine + 5-Phospho-alpha-D-ribose 1-diphosphate (R01132, EC 2.4.2.8). Catalysed by hypoxanthine phosphoribosyltransferase: hpt.
Dimethylallyl diphosphate <=> tRNA containing 6-isopentenyladenosine. Dimethylallyl diphosphate + tRNA adenine <=> Diphosphate + tRNA containing 6-isopentenyladenosine (R01122, EC 2.5.1.75). Catalysed by tRNA dimethylallyltransferase: miaA (E2636_09795).
3-Methyl-2-oxobutanoic acid <=> L-Valine. L-Valine + H2O + NAD+ <=> 3-Methyl-2-oxobutanoic acid + Ammonia + NADH + H+ (R01434, EC 1.4.1.9). Catalysed by leucine dehydrogenase: E2636_07340.
3-Methyl-2-oxobutanoic acid <=> [Dihydrolipoyllysine-residue (2-methylpropanoyl)transferase] S-(2-methylpropanoyl)dihydrolipoyllysine. 3-Methyl-2-oxobutanoic acid + Enzyme N6-(lipoyl)lysine <=> [Dihydrolipoyllysine-residue (2-methylpropanoyl)transferase] S-(2-methylpropanoyl)dihydrolipoyllysine + CO2 (R01701, EC 1.2.4.4). Catalysed by 2-oxoisovalerate dehydrogenase E1 component subunit alpha: E2636_07355, pdhA; 2-oxoisovalerate dehydrogenase E1 component subunit beta: E2636_07360, E2636_08190.
2-Oxobutanoate <=> 2-(alpha-Hydroxypropyl)thiamine diphosphate. 2-Oxobutanoate + Thiamin diphosphate <=> 2-(alpha-Hydroxypropyl)thiamine diphosphate + CO2 (R10996, EC 1.2.4.4). Catalysed by 2-oxoisovalerate dehydrogenase E1 component subunit alpha: E2636_07355, pdhA; 2-oxoisovalerate dehydrogenase E1 component subunit beta: E2636_07360, E2636_08190.
2-(alpha-Hydroxypropyl)thiamine diphosphate <=> Enzyme N6-(S-propyldihydrolipoyl)lysine. 2-(alpha-Hydroxypropyl)thiamine diphosphate + Enzyme N6-(lipoyl)lysine <=> Enzyme N6-(S-propyldihydrolipoyl)lysine + Thiamin diphosphate (R10997, EC 1.2.4.4). Catalysed by 2-oxoisovalerate dehydrogenase E1 component subunit alpha: E2636_07355, pdhA; 2-oxoisovalerate dehydrogenase E1 component subunit beta: E2636_07360, E2636_08190.
(S)-3-Methyl-2-oxopentanoic acid <=> L-Isoleucine. L-Isoleucine + NAD+ + H2O <=> (S)-3-Methyl-2-oxopentanoic acid + Ammonia + NADH + H+ (R02196, EC 1.4.1.9). Catalysed by leucine dehydrogenase: E2636_07340.
(S)-3-Methyl-2-oxopentanoic acid <=> [Dihydrolipoyllysine-residue (2-methylpropanoyl)transferase] S-(2-methylbutanoyl)dihydrolipoyllysine. (S)-3-Methyl-2-oxopentanoic acid + Enzyme N6-(lipoyl)lysine <=> [Dihydrolipoyllysine-residue (2-methylpropanoyl)transferase] S-(2-methylbutanoyl)dihydrolipoyllysine + CO2 (R04225, EC 1.2.4.4). Catalysed by 2-oxoisovalerate dehydrogenase E1 component subunit alpha: E2636_07355, pdhA; 2-oxoisovalerate dehydrogenase E1 component subunit beta: E2636_07360, E2636_08190.
(S)-2-Methylbutanoyl-CoA <=> [Dihydrolipoyllysine-residue (2-methylpropanoyl)transferase] S-(2-methylbutanoyl)dihydrolipoyllysine. (S)-2-Methylbutanoyl-CoA + Enzyme N6-(dihydrolipoyl)lysine <=> CoA + [Dihydrolipoyllysine-residue (2-methylpropanoyl)transferase] S-(2-methylbutanoyl)dihydrolipoyllysine (R03174, EC 2.3.1.168). Catalysed by 2-oxoisovalerate dehydrogenase E2 component (dihydrolipoyl transacylase): E2636_07365, E2636_08185.
D-Fructose 1-phosphate <=> Glycerone phosphate. D-Fructose 1-phosphate <=> Glycerone phosphate + D-Glyceraldehyde (R02568, EC 4.1.2.13). Catalysed by fructose-bisphosphate aldolase, class I: E2636_02840; fructose-bisphosphate aldolase, class II: E2636_13565.
D-Fructose 1-phosphate <=> D-Fructose 1,6-bisphosphate. ATP + D-Fructose 1-phosphate <=> ADP + D-Fructose 1,6-bisphosphate (R13203, EC 2.7.1.56). Catalysed by 1-phosphofructokinase: pfkB (E2636_07980).
D-Fructose <=> D-Fructose 1-phosphate. Protein N(pi)-phospho-L-histidine + D-Fructose <=> Protein histidine + D-Fructose 1-phosphate (R03232, EC 2.7.1.202). Catalysed by fructose PTS system EIIBC or EIIC component: E2636_07975.
beta-D-Glucose <=> beta-D-Glucose 6-phosphate. ATP + beta-D-Glucose <=> ADP + beta-D-Glucose 6-phosphate (R01600, EC 2.7.1.2). Catalysed by glucokinase: E2636_11985.
alpha-D-Glucose 6-phosphate <=> alpha-D-Glucose. Protein N(pi)-phospho-L-histidine + D-Glucose <=> Protein histidine + alpha-D-Glucose 6-phosphate (R02738, EC 2.7.1.199). Catalysed by glucose PTS system EIICBA or EIICB component: E2636_02810.
CTP <=> CMP. CTP + H2O <=> CMP + Diphosphate (R00515, EC 3.6.1.-). Catalysed by nucleoside triphosphate pyrophosphatase: maf (E2636_06400).
CMP <=> Cytidine. CMP + H2O <=> Cytidine + Orthophosphate (R00511, EC 3.1.3.5). Catalysed by 5'/3'-nucleotidase: surE.
Cytidine <=> Uridine. Cytidine + H2O <=> Uridine + Ammonia (R01878, EC 3.5.4.5). Catalysed by cytidine deaminase: E2636_06935.
Cytidine <=> Cytosine. Cytidine + Orthophosphate <=> Cytosine + alpha-D-Ribose 1-phosphate (R02296, EC 2.4.2.2). Catalysed by pyrimidine-nucleoside phosphorylase: E2636_09665.
CMP <=> Cytidine. ATP + Cytidine <=> ADP + CMP (R00513, EC 2.7.1.48). Catalysed by uridine kinase: E2636_06720.
CMP <=> Cytidine. UTP + Cytidine <=> UDP + CMP (R00516). Catalysed by uridine kinase: E2636_06720.
CMP <=> Cytidine. GTP + Cytidine <=> GDP + CMP (R00517, EC 2.7.1.48). Catalysed by uridine kinase: E2636_06720.
CMP <=> Cytidine. dATP + Cytidine <=> dADP + CMP (R01548). Catalysed by uridine kinase: E2636_06720.
CMP <=> Cytidine. dGTP + Cytidine <=> dGDP + CMP (R02091). Catalysed by uridine kinase: E2636_06720.
CMP <=> Cytidine. dCTP + Cytidine <=> dCDP + CMP (R02371). Catalysed by uridine kinase: E2636_06720.
CMP <=> Cytidine. dUTP + Cytidine <=> dUDP + CMP (R02372). Catalysed by uridine kinase: E2636_06720.
CDP <=> CMP. ATP + CMP <=> ADP + CDP (R00512, EC 2.7.4.25). Catalysed by CMP/dCMP kinase: E2636_09500.
dUDP <=> dUMP. ATP + dUMP <=> ADP + dUDP (R02098, EC 2.7.4.9). Catalysed by dTMP kinase: E2636_18220.
dUMP <=> dCMP. dCMP + H2O <=> dUMP + Ammonia (R01663, EC 3.5.4.12). Catalysed by dCMP deaminase: E2636_06805.
Glutaryl-CoA <=> Glutaconyl-1-CoA. Glutaryl-CoA + Acceptor <=> Glutaconyl-1-CoA + Reduced acceptor (R05579, EC 1.3.99.32). Catalysed by glutaryl-CoA dehydrogenase (non-decarboxylating): E2636_09140, E2636_14105.
D-Lysine <=> 6-Amino-2-oxohexanoate. D-Lysine + 2-Oxo acid <=> 6-Amino-2-oxohexanoate + D-Amino acid (R02851, EC 2.6.1.21). Catalysed by D-alanine transaminase: dat.
L-Serine <=> D-Serine (R00589, EC 5.1.1.10). Catalysed by amino-acid racemase: E2636_02755.
D-Serine <=> Pyruvate. D-Serine <=> Pyruvate + Ammonia (R00221, EC 4.3.1.18). Catalysed by D-serine dehydratase: E2636_03725.
L-Serine <=> Dehydroalanine. L-Serine <=> Dehydroalanine + H2O (R00590, EC 4.3.1.17). Catalysed by L-serine dehydratase: sdaAA, sdaAB.
L-Serine <=> 5,10-Methylenetetrahydromethanopterin. L-Serine + 5,6,7,8-Tetrahydromethanopterin <=> 5,10-Methylenetetrahydromethanopterin + Glycine + H2O (R09099, EC 2.1.2.1). Catalysed by glycine hydroxymethyltransferase: E2636_13485.
Uroporphyrinogen I <=> Coproporphyrinogen I. Uroporphyrinogen I <=> Coproporphyrinogen I + 4 CO2 (R04972, EC 4.1.1.37). Catalysed by uroporphyrinogen decarboxylase: hemE.
Heme <=> Heme O. Heme + H2O + trans,trans-Farnesyl diphosphate <=> Heme O + Diphosphate (R07411, EC 2.5.1.141). Catalysed by heme o synthase: E2636_10695.
Hydroxyproline <=> L-1-Pyrroline-3-hydroxy-5-carboxylate. Hydroxyproline + NAD+ <=> L-1-Pyrroline-3-hydroxy-5-carboxylate + NADH + H+ (R03291, EC 1.5.1.2). Catalysed by pyrroline-5-carboxylate reductase: proC.
Hydroxyproline <=> L-1-Pyrroline-3-hydroxy-5-carboxylate. Hydroxyproline + NADP+ <=> L-1-Pyrroline-3-hydroxy-5-carboxylate + NADPH + H+ (R03293, EC 1.5.1.2). Catalysed by pyrroline-5-carboxylate reductase: proC.
alpha-D-Ribose 1-phosphate <=> D-Ribose 5-phosphate (R01057, EC 5.4.2.2, 5.4.2.7). Catalysed by phosphoglucomutase: E2636_04300; phosphopentomutase: deoB (E2636_09670).
UMP <=> UTP. UTP + H2O <=> UMP + Diphosphate (R00662, EC 3.6.1.-). Catalysed by nucleoside triphosphate pyrophosphatase: maf.
UMP <=> Uridine. UMP + H2O <=> Uridine + Orthophosphate (R00963, EC 3.1.3.5). Catalysed by 5'/3'-nucleotidase: surE.
UMP <=> Uracil. UMP + Diphosphate <=> Uracil + 5-Phospho-alpha-D-ribose 1-diphosphate (R00966, EC 2.4.2.9). Catalysed by uracil phosphoribosyltransferase: E2636_13470; pyrimidine operon attenuation protein / uracil phosphoribosyltransferase: pyrR (E2636_10410).
UMP <=> Uridine. UTP + Uridine <=> UDP + UMP (R00967). Catalysed by uridine kinase: E2636_06720.
UMP <=> Uridine. GTP + Uridine <=> GDP + UMP (R00968, EC 2.7.1.48). Catalysed by uridine kinase: E2636_06720.
UMP <=> Uridine. ITP + Uridine <=> IDP + UMP (R00970). Catalysed by uridine kinase: E2636_06720.
UMP <=> Uridine. dGTP + Uridine <=> dGDP + UMP (R01880). Catalysed by uridine kinase: E2636_06720.
UMP <=> Uridine. dTTP + Uridine <=> dTDP + UMP (R02097). Catalysed by uridine kinase: E2636_06720.
UMP <=> Uridine. dCTP + Uridine <=> dCDP + UMP (R02327). Catalysed by uridine kinase: E2636_06720.
UMP <=> Uridine. dUTP + Uridine <=> dUDP + UMP (R02332). Catalysed by uridine kinase: E2636_06720.
Thiamin diphosphate <=> Thiamin monophosphate. Thiamin diphosphate + H2O <=> Thiamin monophosphate + Orthophosphate (R00615, EC 3.6.1.-). Catalysed by ribosome biogenesis GTPase / thiamine phosphate phosphatase: rsgA.
Thiamin diphosphate <=> Thiamin triphosphate. Thiamin diphosphate + ADP <=> Thiamin triphosphate + AMP (R11319, EC 2.7.4.3). Catalysed by adenylate kinase: E2636_00920.
Inositol 1-phosphate <=> myo-Inositol. Inositol 1-phosphate + H2O <=> myo-Inositol + Orthophosphate (R01185, EC 3.1.3.25). Catalysed by myo-inositol-1(or 4)-monophosphatase: E2636_10750.
Menaquinone <=> Menaquinol. Menaquinone + H+ + NADH <=> Menaquinol + NAD+ (R02964, EC 1.6.5.2). Catalysed by NAD(P)H dehydrogenase (quinone): wrbA (E2636_04240).
2-Polyprenyl-6-methoxy-1,4-benzoquinone <=> 2-Polyprenyl-3-methyl-6-methoxy-1,4-benzoquinone. 2-Polyprenyl-6-methoxy-1,4-benzoquinone + S-Adenosyl-L-methionine <=> 2-Polyprenyl-3-methyl-6-methoxy-1,4-benzoquinone + S-Adenosyl-L-homocysteine (R08774). Catalysed by demethylmenaquinone methyltransferase / 2-methoxy-6-polyprenyl-1,4-benzoquinol methylase: E2636_09435.
Links Ubiquinol and Ubiquinone. 2 Ubiquinol + Oxygen + 4 H+ <=> 2 Ubiquinone + 2 H2O + 4 H+ (R11325, EC 7.1.1.7). Catalysed by cytochrome bd ubiquinol oxidase subunit I: E2636_02700; cytochrome bd ubiquinol oxidase subunit II: E2636_02705.
L-Homocysteine <=> Hydrogen sulfide. L-Homocysteine + H2O <=> Hydrogen sulfide + Ammonia + 2-Oxobutanoate (R01283, EC 4.4.1.2). Catalysed by cystathionine gamma-lyase / homocysteine desulfhydrase: E2636_04660.
meso-2,6-Diaminoheptanedioate <=> UDP-N-acetylmuramoyl-L-alanyl-gamma-D-glutamyl-meso-2,6-diaminopimelate. ATP + UDP-N-acetylmuramoyl-L-alanyl-D-glutamate + meso-2,6-Diaminoheptanedioate <=> ADP + Orthophosphate + UDP-N-acetylmuramoyl-L-alanyl-gamma-D-glutamyl-meso-2,6-diaminopimelate (R02788, EC 6.3.2.13). Catalysed by UDP-N-acetylmuramoyl-L-alanyl-D-glutamate--2,6-diaminopimelate ligase: E2636_10640, E2636_11790.
UDP-N-acetylmuramoyl-L-alanyl-gamma-D-glutamyl-meso-2,6-diaminopimelate <=> UDP-N-acetylmuramoyl-L-alanyl-D-glutamyl-6-carboxy-L-lysyl-D-alanyl-D-alanine. ATP + UDP-N-acetylmuramoyl-L-alanyl-gamma-D-glutamyl-meso-2,6-diaminopimelate + D-Alanyl-D-alanine <=> ADP + Orthophosphate + UDP-N-acetylmuramoyl-L-alanyl-D-glutamyl-6-carboxy-L-lysyl-D-alanyl-D-alanine (R04617, EC 6.3.2.10). Catalysed by UDP-N-acetylmuramoyl-tripeptide--D-alanyl-D-alanine ligase: E2636_02145.
UDP-N-acetylmuramoyl-L-alanyl-D-glutamyl-6-carboxy-L-lysyl-D-alanyl-D-alanine <=> Undecaprenyl-diphospho-N-acetylmuramoyl-L-alanyl-D-glutamyl-meso-2,6-diaminopimeloyl-D-alanyl-D-alanine. UDP-N-acetylmuramoyl-L-alanyl-D-glutamyl-6-carboxy-L-lysyl-D-alanyl-D-alanine + di-trans,poly-cis-Undecaprenyl phosphate <=> UMP + Undecaprenyl-diphospho-N-acetylmuramoyl-L-alanyl-D-glutamyl-meso-2,6-diaminopimeloyl-D-alanyl-D-alanine (R05630, EC 2.7.8.13). Catalysed by phospho-N-acetylmuramoyl-pentapeptide-transferase: E2636_10515.
Undecaprenyl-diphospho-N-acetylmuramoyl-L-alanyl-D-glutamyl-meso-2,6-diaminopimeloyl-D-alanyl-D-alanine <=> Undecaprenyl-diphospho-N-acetylmuramoyl-(N-acetylglucosamine)-L-alanyl-D-glutamyl-meso-2,6-diaminopimeloyl-D-alanyl-D-alanine. Undecaprenyl-diphospho-N-acetylmuramoyl-L-alanyl-D-glutamyl-meso-2,6-diaminopimeloyl-D-alanyl-D-alanine + UDP-N-acetyl-alpha-D-glucosamine <=> Undecaprenyl-diphospho-N-acetylmuramoyl-(N-acetylglucosamine)-L-alanyl-D-glutamyl-meso-2,6-diaminopimeloyl-D-alanyl-D-alanine + UDP (R05032, EC 2.4.1.227). Catalysed by UDP-N-acetylglucosamine--N-acetylmuramyl-(pentapeptide) pyrophosphoryl-undecaprenol N-acetylglucosamine transferase: E2636_08510.
Sucrose <=> D-Glucose + D-Fructose. Sucrose + H2O <=> D-Fructose + D-Glucose (R00801, EC 3.2.1.20). Catalysed by alpha-glucosidase: E2636_11975.
D-Glucuronolactone <=> D-Glucarate. D-Glucuronolactone + NAD+ + 2 H2O <=> D-Glucarate + NADH + H+ (R02957, EC 1.2.1.3). Catalysed by aldehyde dehydrogenase (NAD+): E2636_08240, E2636_11065.
2,5-Dioxopentanoate <=> 2-Oxoglutarate. 2,5-Dioxopentanoate + NAD+ + H2O <=> 2-Oxoglutarate + NADH + H+ (R11768, EC 1.2.1.-). Catalysed by alpha-ketoglutaric semialdehyde dehydrogenase: E2636_14115, E2636_15545.
O-Succinyl-L-homoserine <=> 2-Oxobutanoate. O-Succinyl-L-homoserine + H2O <=> 2-Oxobutanoate + Succinate + Ammonia (R00999, EC 2.5.1.48). Catalysed by cystathionine gamma-synthase: E2636_15850.
O-Succinyl-L-homoserine <=> L-Homocysteine. O-Succinyl-L-homoserine + Hydrogen sulfide <=> L-Homocysteine + Succinate (R01288, EC 2.5.1.48). Catalysed by cystathionine gamma-synthase: E2636_15850.
Indole-3-acetaldehyde <=> Indole-3-acetate. Indole-3-acetaldehyde + NAD+ + H2O <=> Indole-3-acetate + NADH + H+ (R02678, EC 1.2.1.3). Catalysed by aldehyde dehydrogenase (NAD+): E2636_08240, E2636_11065.
L-Tryptophan <=> Indolepyruvate. L-Tryptophan + H2O + Oxygen <=> Indolepyruvate + Ammonia + Hydrogen peroxide (R00677, EC 1.4.3.2). Catalysed by L-amino-acid oxidase: E2636_12345.
(Indol-3-yl)acetamide <=> Indole-3-acetate. (Indol-3-yl)acetamide + H2O <=> Indole-3-acetate + Ammonia (R03096, EC 3.5.1.4). Catalysed by amidase: E2636_13800, E2636_16425.
Phenylacetyl-CoA <=> Phenylacetic acid. Phenylacetyl-CoA + H2O <=> Phenylacetic acid + CoA (R09840, EC 3.1.2.-). Catalysed by acyl-CoA thioesterase: E2636_08290.
L-Formylkynurenine <=> Formylanthranilate. L-Formylkynurenine + H2O <=> Formylanthranilate + L-Alanine (R03936, EC 3.7.1.3). Catalysed by kynureninase: kynU.
Formylanthranilate <=> Anthranilate. Formylanthranilate + H2O <=> Formate + Anthranilate (R00988, EC 3.5.1.9). Catalysed by arylformamidase: kynB.
Anthranilate <=> L-Kynurenine. L-Kynurenine + H2O <=> Anthranilate + L-Alanine (R00987, EC 3.7.1.3). Catalysed by kynureninase: kynU.
3-Hydroxyanthranilate <=> Cinnavalininate. 2 3-Hydroxyanthranilate + 4 Oxygen <=> Cinnavalininate + 2 Superoxide + 2 Hydrogen peroxide + 2 H+ (R02670, EC 1.11.1.21, 1.11.1.6). Catalysed by catalase: E2636_00070, E2636_14785; catalase-peroxidase: katG.
Nicotinate D-ribonucleotide <=> Nicotinate. Nicotinate D-ribonucleotide + Diphosphate + ADP + Orthophosphate <=> Nicotinate + 5-Phospho-alpha-D-ribose 1-diphosphate + ATP + H2O + H+ (R01724, EC 6.3.4.21). Catalysed by nicotinate phosphoribosyltransferase: E2636_02480.
Nicotinate D-ribonucleotide <=> Nicotinate D-ribonucleoside. Nicotinate D-ribonucleotide + H2O <=> Nicotinate D-ribonucleoside + Orthophosphate (R03346, EC 3.1.3.5). Catalysed by 5'/3'-nucleotidase: surE.
Nicotinate D-ribonucleoside <=> Nicotinate. Nicotinate D-ribonucleoside + Orthophosphate <=> Nicotinate + alpha-D-Ribose 1-phosphate + H+ (R02295, EC 2.4.2.1). Catalysed by purine-nucleoside phosphorylase: deoD.
NAD+ <=> NADP+. ATP + NAD+ <=> ADP + NADP+ (R00104, EC 2.7.1.23). Catalysed by NAD+ kinase: E2636_05775, E2636_11310.
dGDP <=> dGTP. dGTP + Pyruvate <=> dGDP + Phosphoenolpyruvate (R01858, EC 2.7.1.40). Catalysed by pyruvate kinase: pyk.
dGDP <=> dGMP. ATP + dGMP <=> ADP + dGDP (R02090, EC 2.7.4.8). Catalysed by guanylate kinase: E2636_10340.
dCDP <=> dCMP. ATP + dCMP <=> ADP + dCDP (R01665, EC 2.7.4.25). Catalysed by CMP/dCMP kinase: E2636_09500.
4-Methyl-2-oxopentanoate <=> L-Leucine. L-Leucine + H2O + NAD+ <=> 4-Methyl-2-oxopentanoate + Ammonia + NADH + H+ (R01088, EC 1.4.1.9). Catalysed by leucine dehydrogenase: E2636_07340.
Links Enzyme N6-(lipoyl)lysine + 4-Methyl-2-oxopentanoate and [Dihydrolipoyllysine-residue (2-methylpropanoyl)transferase] S-(3-methylbutanoyl)dihydrolipoyllysine. 4-Methyl-2-oxopentanoate + Enzyme N6-(lipoyl)lysine <=> [Dihydrolipoyllysine-residue (2-methylpropanoyl)transferase] S-(3-methylbutanoyl)dihydrolipoyllysine + CO2 (R01702, EC 1.2.4.4). Catalysed by 2-oxoisovalerate dehydrogenase E1 component subunit alpha: E2636_07355, pdhA; 2-oxoisovalerate dehydrogenase E1 component subunit beta: E2636_07360, E2636_08190.
L-Alanine <=> Pyruvate. L-Alanine + NAD+ + H2O <=> Pyruvate + Ammonia + NADH + H+ (R00396, EC 1.4.1.1). Catalysed by alanine dehydrogenase: ald (E2636_05815), E2636_15780.
L-Alanine <=> D-Alanine (R00401, EC 5.1.1.1). Catalysed by alanine racemase: alr (E2636_02185).
2,3-Dihydroxytoluene <=> 2-Hydroxy-6-keto-2,4-heptadienoate. 2,3-Dihydroxytoluene + Oxygen <=> 2-Hydroxy-6-keto-2,4-heptadienoate (R04089, EC 1.13.11.2). Catalysed by catechol 2,3-dioxygenase: E2636_14660.
N(omega)-Hydroxyarginine <=> Nitric oxide. 2 N(omega)-Hydroxyarginine + Reduced flavodoxin + 2 Oxygen <=> 2 L-Citrulline + 2 Nitric oxide + Oxidized flavodoxin + 2 H2O (R11713, EC 1.14.14.47). Catalysed by nitric-oxide synthase, bacterial: E2636_03920.
4-Guanidinobutanamide <=> 4-Guanidinobutanoate. 4-Guanidinobutanamide + H2O <=> 4-Guanidinobutanoate + Ammonia (R03180, EC 3.5.1.4). Catalysed by amidase: E2636_13800, E2636_16425.
L-Arginine <=> D-Arginine (R00567, EC 5.1.1.10). Catalysed by amino-acid racemase: E2636_02755.
D-Arginine <=> 5-Guanidino-2-oxopentanoate. D-Arginine + 2-Oxo acid <=> 5-Guanidino-2-oxopentanoate + D-Amino acid (R02924, EC 2.6.1.21). Catalysed by D-alanine transaminase: dat.
L-Arginine <=> N(omega)-Hydroxyarginine. 2 L-Arginine + 2 Reduced flavodoxin + 2 Oxygen <=> 2 N(omega)-Hydroxyarginine + 2 Oxidized flavodoxin + 2 H2O (R11712, EC 1.14.14.47). Catalysed by nitric-oxide synthase, bacterial: E2636_03920.
L-Citrulline <=> L-Arginine. 2 L-Arginine + 3 Reduced flavodoxin + 4 Oxygen <=> 2 L-Citrulline + 2 Nitric oxide + 3 Oxidized flavodoxin + 4 H2O (R11711, EC 1.14.14.47). Catalysed by nitric-oxide synthase, bacterial: E2636_03920.
Indole <=> L-Tryptophan. L-Serine + Indole <=> L-Tryptophan + H2O (R00674, EC 4.2.1.20). Catalysed by tryptophan synthase alpha chain: E2636_17425; tryptophan synthase beta chain: trpB.
Pyridoxamine phosphate <=> Pyridoxamine. ATP + Pyridoxamine <=> ADP + Pyridoxamine phosphate (R02493, EC 2.7.1.35). Catalysed by pyridoxine kinase: pdxK.
D-Gluconic acid <=> 6-Phospho-D-gluconate. ATP + D-Gluconic acid <=> ADP + 6-Phospho-D-gluconate (R01737, EC 2.7.1.12). Catalysed by gluconokinase: gntK (E2636_02450).
2-Dehydro-3-deoxy-D-gluconate <=> (4S)-4,6-Dihydroxy-2,5-dioxohexanoate. 2-Dehydro-3-deoxy-D-gluconate + NAD+ <=> (4S)-4,6-Dihydroxy-2,5-dioxohexanoate + NADH + H+ (R01542, EC 1.1.1.127). Catalysed by 2-dehydro-3-deoxy-D-gluconate 5-dehydrogenase: kduD (E2636_15655).
O-Phospho-L-serine <=> L-Cysteine. O-Phospho-L-serine + Hydrogen sulfide <=> L-Cysteine + Orthophosphate (R07274, EC 2.5.1.47). Catalysed by cysteine synthase: cysK.
Thiamine <=> 5-(2-Hydroxyethyl)-4-methylthiazole + 4-Amino-5-hydroxymethyl-2-methylpyrimidine. Thiamine + H2O <=> 4-Amino-5-hydroxymethyl-2-methylpyrimidine + 5-(2-Hydroxyethyl)-4-methylthiazole + H+ (R02133, EC 3.5.99.2). Catalysed by thiaminase (transcriptional activator TenA): tenA (E2636_03155), tenA (E2636_03660).
4-Amino-5-aminomethyl-2-methylpyrimidine <=> 4-Amino-5-hydroxymethyl-2-methylpyrimidine. 4-Amino-5-aminomethyl-2-methylpyrimidine + H2O <=> 4-Amino-5-hydroxymethyl-2-methylpyrimidine + Ammonia (R09993, EC 3.5.99.2). Catalysed by thiaminase (transcriptional activator TenA): tenA.
Thymine <=> Thymidine. Thymidine + Orthophosphate <=> Thymine + 2-Deoxy-D-ribose 1-phosphate (R01570, EC 2.4.2.2). Catalysed by pyrimidine-nucleoside phosphorylase: E2636_09665.
Thymidine <=> dTMP. ATP + Thymidine <=> ADP + dTMP (R01567, EC 2.7.1.21). Catalysed by thymidine kinase: E2636_13535.
dTTP <=> dTMP. dTTP + H2O <=> dTMP + Diphosphate (R11323, EC 3.6.1.-). Catalysed by nucleoside triphosphate pyrophosphatase: maf.
Thymidine <=> dTMP. dTMP + H2O <=> Thymidine + Orthophosphate (R01569, EC 3.1.3.5). Catalysed by 5'/3'-nucleotidase: surE.
3-Hydroxypimeloyl-CoA <=> 3-Oxopimeloyl-CoA. 3-Hydroxypimeloyl-CoA + NAD+ <=> 3-Oxopimeloyl-CoA + NADH + H+ (R05305, EC 1.1.1.35). Catalysed by 3-hydroxyacyl-CoA dehydrogenase: E2636_04970.
3-Oxopimeloyl-CoA <=> Glutaryl-CoA. 3-Oxopimeloyl-CoA + CoA <=> Glutaryl-CoA + Acetyl-CoA (R05586, EC 2.3.1.16). Catalysed by acetyl-CoA acyltransferase: E2636_04975, E2636_14240.
Biotin <=> Biotinyl-5'-AMP. ATP + Biotin <=> Diphosphate + Biotinyl-5'-AMP (R01074, EC 6.3.4.15). Catalysed by BirA family transcriptional regulator, biotin operon repressor / biotin---[acetyl-CoA-carboxylase] ligase: E2636_09320.
Biotinyl-5'-AMP <=> Holo-[carboxylase]. Biotinyl-5'-AMP + Apo-[carboxylase] <=> AMP + Holo-[carboxylase] (R05145, EC 6.3.4.15). Catalysed by BirA family transcriptional regulator, biotin operon repressor / biotin---[acetyl-CoA-carboxylase] ligase: E2636_09320.
HCO3- <=> CO2. HCO3- + H+ <=> CO2 + H2O (R10092, EC 4.2.1.1). Catalysed by carbonic anhydrase: E2636_03915; carbonic anhydrase: E2636_05500, E2636_08215.
Starch <=> Dextrin. Starch <=> Dextrin + Maltose (R02112, EC 3.2.1.133). Catalysed by cyclomaltodextrinase / maltogenic alpha-amylase / neopullulanase: E2636_06595.
Cyclomaltodextrin <=> Maltodextrin. Cyclomaltodextrin + H2O <=> Maltodextrin (R03122, EC 3.2.1.54). Catalysed by cyclomaltodextrinase / maltogenic alpha-amylase / neopullulanase: E2636_06595.
Maltodextrin <=> Maltose. Maltodextrin + H2O <=> Maltose (R11262, EC 3.2.1.133). Catalysed by cyclomaltodextrinase / maltogenic alpha-amylase / neopullulanase: E2636_06595.
Maltose <=> D-Glucose. Maltose + H2O <=> 2 D-Glucose (R00028, EC 3.2.1.20). Catalysed by alpha-glucosidase: E2636_11975.
Tetrahydrobiopterin <=> 7,8-Dihydrobiopterin. Tetrahydrobiopterin + NADP+ <=> 7,8-Dihydrobiopterin + NADPH + H+ (R11765, EC 1.5.1.3). Catalysed by dihydrofolate reductase: E2636_08595.
Reduced FMN <=> FMN. Reduced FMN + NADP+ <=> FMN + NADPH + H+ (R05706, EC 1.5.1.38). Catalysed by FMN reductase: E2636_13915, E2636_16115, E2636_17005; FMN reductase (NADPH): nfsA (E2636_12485).
S-(Hydroxymethyl)glutathione <=> S-Formylglutathione. S-(Hydroxymethyl)glutathione + NAD+ <=> S-Formylglutathione + NADH + H+ (R06983, EC 1.1.1.284). Catalysed by S-(hydroxymethyl)glutathione dehydrogenase / alcohol dehydrogenase: E2636_17140.
Methylamine <=> N-Methyl-L-glutamate. Methylamine + L-Glutamate <=> Ammonia + N-Methyl-L-glutamate (R01586, EC 2.1.1.21). Catalysed by methylamine---glutamate N-methyltransferase subunit C: E2636_15375, E2636_15380.
Molybdoenzyme molybdenum cofactor <=> Guanylyl molybdenum cofactor. Molybdoenzyme molybdenum cofactor + GTP <=> Guanylyl molybdenum cofactor + Diphosphate (R11581, EC 2.7.7.77). Catalysed by molybdenum cofactor guanylyltransferase: E2636_08005.
5-Oxoproline <=> L-Glutamate. ATP + 5-Oxoproline + 2 H2O <=> ADP + Orthophosphate + L-Glutamate (R00251, EC 3.5.2.9). Catalysed by 5-oxoprolinase (ATP-hydrolysing) subunit A: E2636_15080.
Propanoate <=> Propanoyl-CoA. ATP + Propanoate + CoA <=> AMP + Diphosphate + Propanoyl-CoA (R00925, EC 6.2.1.1). Catalysed by acetyl-CoA synthetase: E2636_00310, acsA, E2636_14720.
Propanoate <=> Propanoyl phosphate. ATP + Propanoate <=> ADP + Propanoyl phosphate (R01353, EC 2.7.2.1). Catalysed by acetate kinase: E2636_05800.
D-Tagatose 6-phosphate <=> D-Tagatose 1,6-bisphosphate. D-Tagatose 6-phosphate + ATP <=> D-Tagatose 1,6-bisphosphate + ADP (R03236, EC 2.7.1.11). Catalysed by 6-phosphofructokinase 1: pfkA.
D-Tagatose 6-phosphate <=> D-Tagatose 1,6-bisphosphate. CTP + D-Tagatose 6-phosphate <=> CDP + D-Tagatose 1,6-bisphosphate (R03237, EC 2.7.1.11). Catalysed by 6-phosphofructokinase 1: pfkA.
D-Tagatose 6-phosphate <=> D-Tagatose 1,6-bisphosphate. UTP + D-Tagatose 6-phosphate <=> UDP + D-Tagatose 1,6-bisphosphate (R03238, EC 2.7.1.11). Catalysed by 6-phosphofructokinase 1: pfkA.
D-Tagatose 6-phosphate <=> D-Tagatose 1,6-bisphosphate. ITP + D-Tagatose 6-phosphate <=> IDP + D-Tagatose 1,6-bisphosphate (R03239, EC 2.7.1.11). Catalysed by 6-phosphofructokinase 1: pfkA.
